Fatty acid biosynthesis in Wohlfahrtiimonas chitiniclastica
Subsystem of 400946.13 (emmamglass/ProbioticsAndWomensHealth), a genome-scale metabolic model of Wohlfahrtiimonas chitiniclastica. It holds 33 reactions and 23 genes.
The model file names no subsystems; reactions are grouped by the subsystem or pathway that their identifiers have in BiGG, VMH, KEGG or MetaCyc, so a group may be only a fragment of its pathway.
The model names genes by KEGG entries, such as hhc:M911_05435. These are probably homologs, not this organism's own genes.

reaction | equation | compartment | EC | gene rule | PMID
ACCOACr | ATP + Acetyl-CoA + H2CO3 => ADP + Phosphate + Malonyl-CoA + H+ | cytosol | 6.4.1.2 | hhc:M911_05435 or rhh:E0Z06_12380 or hhc:M911_07690 or palc:A0T30_09470 | -
FabD | H+ + Malonyl-CoA + ACP <=> CoA + Malonyl-acyl-carrierprotein- | cytosol | 2.3.1.39, 2.3.1.85, 2.3.1.86 | coz:A3Q34_17435 | -
3-oxo-hexanoyl-[acyl-carrier protein] synthase | Butyryl-ACP + Malonyl-acyl-carrierprotein- <=> CO2 + 3-Oxohexanoyl-[acp] + ACP | cytosol | 2.3.1.179, 2.3.1.180, 2.3.1.41 | yef:FORC2_0913 or dvn:HQ394_00695 or pspo:PSPO_a2168 or aok:A3BBH6_12050 or rev:HUE57_11910 or sof:NCTC11214_00600 or ebf:D782_0839 | -
3-Hydroxyhexanoyl-[Acyl-Carrier Protein] Reductase | NADP + D-3-Hydroxyhexanoyl-[acp] <=> 3-Oxohexanoyl-[acp] + NADPH | cytosol | 1.1.1.100, 2.3.1.85, 2.3.1.86 | lagg:B0E33_08345 or kln:LH22_15025 or pdh:B9T62_23120 or sof:NCTC11214_00598 or metl:U737_07180 or pmr:PMI3202 | -
3-oxoacyl-[acyl-carrier-protein] synthase | Myristoyl-ACP + Malonyl-acyl-carrierprotein- <=> CO2 + 3-oxohexadecanoyl-acp + ACP | cytosol | 2.3.1.179, 2.3.1.180, 2.3.1.41 | yef:FORC2_0913 or dvn:HQ394_00695 or pspo:PSPO_a2168 or aok:A3BBH6_12050 or rev:HUE57_11910 or sof:NCTC11214_00600 or ebf:D782_0839 | -
(3R)-3-Hydroxypalmitoyl-[acyl-carrier-protein]:NADP+ oxidoreductase | NADP + 2 H+ + R-3-hydroxypalmitoyl-acyl-carrierprotein- <=> 3-oxohexadecanoyl-acp + NADPH | cytosol | 1.1.1.100, 2.3.1.85, 2.3.1.86 | lagg:B0E33_08345 or kln:LH22_15025 or pdh:B9T62_23120 or sof:NCTC11214_00598 or metl:U737_07180 or pmr:PMI3202 | -
3-oxo-decanoyl-[acyl-carrier protein] synthase | Octanoyl-ACP + Malonyl-acyl-carrierprotein- <=> CO2 + 3-oxodecanoyl-acp + ACP | cytosol | 2.3.1.179, 2.3.1.180, 2.3.1.41 | yef:FORC2_0913 or dvn:HQ394_00695 or pspo:PSPO_a2168 or aok:A3BBH6_12050 or rev:HUE57_11910 or sof:NCTC11214_00600 or ebf:D782_0839 | -
(3R)-3-Hydroxydecanoyl-[acyl-carrier-protein]:NADP+ oxidoreductase | NADP + (R)-3-Hydroxydecanoyl-[acyl-carrier protein] <=> 3-oxodecanoyl-acp + NADPH + H+ | cytosol | 1.1.1.100, 2.3.1.85, 2.3.1.86 | lagg:B0E33_08345 or kln:LH22_15025 or pdh:B9T62_23120 or sof:NCTC11214_00598 or metl:U737_07180 or pmr:PMI3202 | -
Beta-Ketoacyl-Acp Synthetase | Dodecanoyl-ACP + Malonyl-acyl-carrierprotein- <=> CO2 + 3-oxotetradecanoyl-acp + ACP | cytosol | 2.3.1.179, 2.3.1.180, 2.3.1.41 | yef:FORC2_0913 or dvn:HQ394_00695 or pspo:PSPO_a2168 or aok:A3BBH6_12050 or rev:HUE57_11910 or sof:NCTC11214_00600 or ebf:D782_0839 | -
3-Oxo-Meristoyl-[Acyl-Carrier Protein] Reductase | NADP + HMA <=> 3-oxotetradecanoyl-acp + NADPH | cytosol | 1.1.1.100, 2.3.1.85, 2.3.1.86 | lagg:B0E33_08345 or kln:LH22_15025 or pdh:B9T62_23120 or sof:NCTC11214_00598 or metl:U737_07180 or pmr:PMI3202 | -
3-oxo-octanoyl-[acyl-carrier protein] synthase | Hexanoyl-ACP + H+ + Malonyl-acyl-carrierprotein- <=> CO2 + 3-oxooctanoyl-acp + ACP | cytosol | 2.3.1.179, 2.3.1.180, 2.3.1.41 | yef:FORC2_0913 or dvn:HQ394_00695 or pspo:PSPO_a2168 or aok:A3BBH6_12050 or rev:HUE57_11910 or sof:NCTC11214_00600 or ebf:D782_0839 | -
(3R)-3-Hydroxyoctanoyl-[acyl-carrier-protein]:NADP+ oxidoreductase | NADP + (R)-3-Hydroxyoctanoyl-[acyl-carrier protein] <=> 3-oxooctanoyl-acp + NADPH + H+ | cytosol | 1.1.1.100, 2.3.1.85, 2.3.1.86 | lagg:B0E33_08345 or kln:LH22_15025 or pdh:B9T62_23120 or sof:NCTC11214_00598 or metl:U737_07180 or pmr:PMI3202 | -
Acetoacetyl-[Acyl-Carrier Protein] Synthase | Acetyl-ACP + Malonyl-acyl-carrierprotein- <=> CO2 + Acetoacetyl-ACP + ACP | cytosol | 2.3.1.179, 2.3.1.180, 2.3.1.41 | yef:FORC2_0913 or dvn:HQ394_00695 or pspo:PSPO_a2168 or aok:A3BBH6_12050 or rev:HUE57_11910 or sof:NCTC11214_00600 or ebf:D782_0839 | -
(3R)-3-Hydroxybutanoyl-[acyl-carrier protein]:NADP+ oxidoreductase | NADP + (R)-3-Hydroxybutanoyl-[acyl-carrier protein] <=> Acetoacetyl-ACP + NADPH | cytosol | 1.1.1.100, 2.3.1.85, 2.3.1.86 | lagg:B0E33_08345 or kln:LH22_15025 or pdh:B9T62_23120 or sof:NCTC11214_00598 or metl:U737_07180 or pmr:PMI3202 | -
3-oxo-dodecanoyl-[acyl-carrier protein] synthase | Decanoyl-ACP + Malonyl-acyl-carrierprotein- <=> CO2 + 3-oxododecanoyl-acp + ACP | cytosol | 2.3.1.179, 2.3.1.180, 2.3.1.41 | yef:FORC2_0913 or dvn:HQ394_00695 or pspo:PSPO_a2168 or aok:A3BBH6_12050 or rev:HUE57_11910 or sof:NCTC11214_00600 or ebf:D782_0839 | -
3-Oxo-Dodecanoyl-[Acyl-Carrier Protein] Reductase | NADP + D-3-Hydroxydodecanoyl-[acp] <=> 3-oxododecanoyl-acp + NADPH | cytosol | 1.1.1.100, 2.3.1.85, 2.3.1.86 | lagg:B0E33_08345 or kln:LH22_15025 or pdh:B9T62_23120 or sof:NCTC11214_00598 or metl:U737_07180 or pmr:PMI3202 | -
3-Oxoacyl-[Acyl-Carrier-Protein] Synthase Homolog | hexadecanoyl-acp + H+ + Malonyl-acyl-carrierprotein- <=> 3-Oxostearoyl-[acp] + CO2 + ACP | cytosol | 2.3.1.-, 2.3.1.179, 2.3.1.41 | yef:FORC2_0913 or dvn:HQ394_00695 or pspo:PSPO_a2168 or aok:A3BBH6_12050 or rev:HUE57_11910 or sof:NCTC11214_00600 or ebf:D782_0839 | -
Fatty-Acid Synthase | (R)-3-Hydroxyoctanoyl-[acyl-carrier protein] <=> (2E)-Octenoyl-[acp] + H2O | cytosol | 2.3.1.85, 2.3.1.86, 4.2.1.58 | meh:M301_1094 or frc:KX01_1348 or shl:Shal_2970 | -
Trans Oct-2-Enoyl-[Acp] Reductase | NAD + Octanoyl-ACP <=> NADH + H+ + (2E)-Octenoyl-[acp] | cytosol | 1.3.1.9, 2.3.1.86 | zdf:AN401_13010 | -
Fatty-Acid Synthase | D-3-Hydroxyhexanoyl-[acp] <=> (2E)-Hexenoyl-[acp] + H2O | cytosol | 2.3.1.85, 2.3.1.86, 4.2.1.58 | meh:M301_1094 or frc:KX01_1348 or shl:Shal_2970 | -
Trans Hex-2-Enoyl-[Acp]-Reductase | NAD + Hexanoyl-ACP <=> NADH + H+ + (2E)-Hexenoyl-[acp] | cytosol | 1.3.1.9, 2.3.1.86 | zdf:AN401_13010 | -
Fatty-Acid Synthase | (R)-3-Hydroxydecanoyl-[acyl-carrier protein] <=> H2O + H+ + (2E)-Decenoyl-[acp] | cytosol | 2.3.1.85, 2.3.1.86, 4.2.1.58 | meh:M301_1094 or frc:KX01_1348 or shl:Shal_2970 | -
decenoyl-[acyl-carrier-protein] delta2-trans-delta3-cis-isomerase | (2E)-Decenoyl-[acp] <=> cis-3-Decenoyl-[acyl-carrier protein] | cytosol | 5.3.3.14 | meh:M301_1094 | -
2enoyl-acp reductase (c10:0) | NAD + Decanoyl-ACP <=> NADH + 2 H+ + (2E)-Decenoyl-[acp] | cytosol | 1.3.1.9, 2.3.1.86 | zdf:AN401_13010 | -
Crotonoyl-[Acyl-Carrier-Protein] Hydratase | (R)-3-Hydroxybutanoyl-[acyl-carrier protein] <=> But-2-enoyl-[acyl-carrier protein] + H2O | cytosol | 4.2.1.58 | meh:M301_1094 or frc:KX01_1348 or shl:Shal_2970 | -
2enoyl-acp reductase (c4:0) | NAD + Butyryl-ACP <=> NADH + 2 H+ + But-2-enoyl-[acyl-carrier protein] | cytosol | 1.3.1.9, 2.3.1.86 | zdf:AN401_13010 | -
Fatty-Acid Synthase | D-3-Hydroxydodecanoyl-[acp] <=> (2E)-Dodecenoyl-[acp] + H2O | cytosol | 2.3.1.85, 2.3.1.86, 4.2.1.58 | meh:M301_1094 or frc:KX01_1348 or shl:Shal_2970 | -
Trans Dodec-2-Enoyl-[Acp] Reductase | NAD + Dodecanoyl-ACP <=> NADH + 2 H+ + (2E)-Dodecenoyl-[acp] | cytosol | 1.3.1.9, 2.3.1.86 | zdf:AN401_13010 | -
Fatty-Acid Synthase | HMA <=> (2E)-Tetradecenoyl-[acp] + H2O | cytosol | 2.3.1.85, 2.3.1.86, 4.2.1.59 | meh:M301_1094 or frc:KX01_1348 or shl:Shal_2970 | -
C-acyltransferase(decarboxylating, oxoacyl- and enoyl-reducing) | NAD + Myristoyl-ACP <=> NADH + 2 H+ + (2E)-Tetradecenoyl-[acp] | cytosol | 1.3.1.9, 2.3.1.86 | zdf:AN401_13010 | -
Fatty-Acid Synthase | R-3-hydroxypalmitoyl-acyl-carrierprotein- + 2 H+ <=> (2E)-Hexadecenoyl-[acp] + H2O | cytosol | 2.3.1.85, 2.3.1.86, 4.2.1.61 | meh:M301_1094 or frc:KX01_1348 or shl:Shal_2970 | -
2enoyl-acp reductase (c16:0) | NAD + hexadecanoyl-acp <=> NADH + H+ + (2E)-Hexadecenoyl-[acp] | cytosol | 1.3.1.9, 2.3.1.86 | zdf:AN401_13010 | -
Acyl-Coenzyme A Ligase | Palmitate + ATP + CoA => Palmitoyl-CoA + PPi + AMP + H+ | cytosol | 6.2.1.3 | bgm:CAL15_20670 | -